# Phospholipid Biosynthesis CL(14:0/16:1(9Z)/14:0/19:0cycw7) (PW618459)

Organism: Xanthomonas campestris
Category: Metabolic
Propagated by homology from PW001041

## Description
Phospholipids are membrane components in E. coli. The major phospholipids of E. coli are phosphatidylethanolamine, phosphatidylglycerol, and cardiolipin. All phospholipids contain sn-glycerol-3-phosphate esterified with fatty acids at the sn-1 and sn-2 positions. The reaction starts from a glycerone phosphate (dihydroxyacetone phosphate) produced in glycolysis. The glycerone phosphate is transformed into an sn-glycerol 3-phosphate (glycerol 3 phosphate) by NADPH-driven glycerol-3-phosphate dehydrogenase. sn-Glycerol 3-phosphate is transformed to a 1-acyl-sn-glycerol 3-phosphate (lysophosphatidic acid). This can be achieved by an sn-glycerol-3-phosphate acyltransferase that interacts either with a long-chain acyl-CoA or with an acyl-[acp]. The 1-acyl-sn-glycerol 3-phosphate is transformed into a 1,2-diacyl-sn-glycerol 3-phosphate (phosphatidic acid) through a 1-acylglycerol-3-phosphate O-acyltransferase. This compound is then converted into a CPD-diacylglycerol through a CTP phosphatidate cytididyltransferase. CPD-diacylglycerol can be transformed either into an L-1-phosphatidylserine or an L-1-phosphatidylglycerol-phosphate through a phosphatidylserine synthase or a phosphatidylglycerophosphate synthase, respectively. The L-1-phosphatidylserine transforms into L-1-phosphatidylethanolamine through a phosphatidylserine decarboxylase. On the other hand, L-1-phosphatidylglycerol-phosphate gets transformed into an L-1-phosphatidyl-glycerol through a phosphatidylglycerophosphatase. These 2 products combine to produce a cardiolipin and an ethanolamine. The L-1 phosphatidyl-glycerol can also interact with cardiolipin synthase resulting in a glycerol and a cardiolipin.

## Reactions among these elements
1. acyl-[acp]  + Glycerol 3-phosphate => a holo-[acyl-carrier protein] + LysoPA(14:0/0:0); catalysed by glycerol-3-phosphate acyltransferase
2. LysoPA(14:0/0:0) + Palmitoleyl-CoA => Coenzyme A + PA(14:0/16:1(9Z)); catalysed by 1-Acyl-sn-glycerol-3-phosphate acyltransferase
3. PA(14:0/16:1(9Z)) + Hydrogen Ion + Cytidine triphosphate => Pyrophosphate + CDP-DG(14:0/16:1(9Z)); catalysed by Phosphatidate cytidylyltransferase
4. PG(14:0/19:0cycw7) + PG(14:0/16:1(9Z)) => Glycerol + CL(14:0/16:1(9Z)/14:0/19:0cycw7); catalysed by cardiolipin synthase
5. Tetradecanoyl-CoA  + Glycerol 3-phosphate => Coenzyme A + LysoPA(14:0/0:0); catalysed by Glycerol-3-phosphate acyltransferase, glycerol-3-phosphate acyltransferase

## Proteins
Glycerol-3-phosphate dehydrogenase [NAD(P)+]; Glycerol-3-phosphate acyltransferase; 1-acyl-sn-glycerol-3-phosphate acyltransferase; Phosphatidate cytidylyltransferase; Phosphatidylserine decarboxylase proenzyme; CDP-diacylglycerol--glycerol-3-phosphate 3-phosphatidyltransferase; Cardiolipin synthase B; Cardiolipin synthase; Pyruvate dehydrogenase

## Genes in the diagram
gpsA, plsB, plsC, cdsA, psd, GGR62_002526, HG421_03625, LLE72_022925, clsB, GGR62_000620

## Metabolites
8-Oxo-dGTP; acyl-[acp] ; a holo-[acyl-carrier protein]; Carbon dioxide; CDP-DG(14:0/16:1(9Z)); CDP-DG(14:0/19:0cycw7); CL(14:0/16:1(9Z)/14:0/19:0cycw7); Coenzyme A; Cytidine monophosphate; Cytidine triphosphate; Dihydroxyacetone phosphate; diphosphate; Ethanolamine; Glycerol; Glycerol 3-phosphate; Hydrogen Ion; L-Serine; LysoPA(14:0/0:0); NADP; NADPH; PA(14:0/16:1(9Z)); Palmitoleyl-CoA; PE(14:0/16:1(9Z)); PG(14:0/16:1(9Z)); PG(14:0/19:0cycw7); PGP(14:0/19:0cycw7); Phosphate; phosphatidate; Protein; PS(14:0/16:1(9Z)); Pyrophosphate; Tetradecanoyl-CoA ; Water